bin_067 (David-Lee86/min-com-choc): L-citrulline degradation
Organism: an organism or community that the file does not name
3 reactions and 1 gene.

1. cyanase
   carbamate + 2 H+ => CO2 + ammonium  (cytosol)

2. ATP:carbamate phosphotransferase
   carbamate + ATP <=> carbamoyl phosphate + ADP  (cytosol)

3. Carbamoyl-phosphate:L-ornithine carbamoyltransferase
   L-ornithine + carbamoyl phosphate <=> H+ + L-citrulline + phosphate  (cytosol)
   Genes: bin_067_contig8_266579_267454_+